One subsystem of EMBL GEMs Lactobacillus florum DSM 22689 JCM 16035, a genome-scale metabolic model of Lactobacillus florum DSM 22689 JCM 16035: 3 reactions and 2 genes.
The model file names no subsystems; reactions are grouped by the subsystem or pathway that their identifiers have in BiGG, VMH, KEGG or MetaCyc, so a group may be only a fragment of its pathway.

1. DCMP deaminase, EC 3.5.4.12
   DCMP + H+ + H2O <-> DUMP + Ammonium  (cytosol)
   Genes: WP_009167142.1

2. ITP:cytidine 5'-phosphotransferase, EC 2.7.1.48
   Cytidine + ITP -> CMP + H+ + IDP  (cytosol)
   Genes: WP_009166773.1

3. Uridine kinase (ITP:Uridine), EC 2.7.1.48
   ITP + Uridine -> H+ + IDP + UMP  (cytosol)
   Genes: WP_009166773.1

Subsystem: Pyrimidine metabolism